One subsystem of SRR9222463.asm1 (Gibbons-Lab/2021_microbiome_course_data), a genome-scale metabolic model of an organism or community that the file does not name: 30 reactions and 45 genes.
The model file names no subsystems; reactions are grouped by the subsystem or pathway that their identifiers have in BiGG, VMH, KEGG or MetaCyc, so a group may be only a fragment of its pathway.

1. 6-phospho-beta-glucosidase, EC 3.2.1.86
   H2O + Salicin 6-phosphate ⇌ 2-(Hydroxymethyl)phenol + D-Glucose 6-phosphate  (cytosol)
   Genes: k79_21_7
   MetaNetX MNXR95104

2. Glucose-6-phosphate phosphatase, EC 3.1.3.58, 3.1.3.9
   D-Glucose 6-phosphate + H2O → D-Glucose + Phosphate  (cytosol)
   Genes: k79_130_1 or k79_34_2 or k79_94_22
   Rhea 16689, 16690; KEGG R00303; MetaNetX MNXR99912

3. Aldose 1-epimerase (glucose)
   D-Glucose (glc__bD_c) ⇌ D-Glucose (glc__D_c)  (cytosol)
   Genes: k79_15_49
   MetaNetX MNXR138465

4. GalMr_2
   Alpha D-glucose ⇌ D-Glucose  (cytosol)
   Genes: k79_18_7

5. Hexokinase (D-glucose:ATP), EC 2.7.1.1, 2.7.1.2
   ATP + D-Glucose → ADP + D-Glucose 6-phosphate + H+  (cytosol)
   Genes: k79_130_1 or k79_177_54 or k79_53_23 or k79_76_13
   Rhea 17825, 17826; KEGG R00299; MetaNetX MNXR100612

6. Glucose-6-phosphate isomerase, EC 5.3.1.9
   D-Glucose 6-phosphate ⇌ D-Fructose 6-phosphate  (cytosol)
   Genes: k79_10_21
   MetaNetX MNXR102535

7. Glucose 6 phosphate isomerase, EC 5.3.1.9
   Beta D glucose 6 phosphate ⇌ D-Fructose 6-phosphate  (cytosol)
   Genes: k79_10_21
   KEGG R03321; MetaNetX MNXR99910

8. Phosphofructokinase, EC 2.7.1.11
   ATP + D-Fructose 6-phosphate → ADP + D-Fructose 1,6-bisphosphate + H+  (cytosol)
   Genes: k79_12_9 or k79_133_47 or k79_133_54
   Rhea 16109, 16110; MetaNetX MNXR102507

9. Fructose-bisphosphate aldolase, EC 4.1.2.13
   D-Fructose 1,6-bisphosphate ⇌ Dihydroxyacetone phosphate + Glyceraldehyde 3-phosphate  (cytosol)
   Genes: k79_62_62 or k79_66_13
   Rhea 14729, 14730; KEGG R01068; MetaNetX MNXR99459

10. Triose-phosphate isomerase, EC 5.3.1.1
   Dihydroxyacetone phosphate ⇌ Glyceraldehyde 3-phosphate  (cytosol)
   Genes: k79_125_77 or k79_75_87 or k79_75_88
   Rhea 18585, 18586; KEGG R01015; MetaNetX MNXR104918

11. Glyceraldehyde-3-phosphate dehydrogenase, EC 1.2.1.12, 1.2.1.59
   Glyceraldehyde 3-phosphate + NAD+ + Phosphate ⇌ 3-Phospho-D-glyceroyl phosphate + H+ + NADH  (cytosol)
   Genes: k79_75_85
   Rhea 10300, 10301; KEGG R01061; MetaNetX MNXR100040

12. Glyceraldehyde-3-phosphate dehydrogenase (NAD(P)+) (phosphorylating), EC 1.2.1.13, 1.2.1.59
   3-Phospho-D-glyceroyl phosphate + H+ + NADPH → Glyceraldehyde 3-phosphate + NADP+ + Phosphate  (cytosol)
   Genes: k79_75_85
   Rhea 10296, 10297; KEGG R01063; MetaNetX MNXR100041

13. Phosphoglycerate kinase, EC 2.7.2.3
   3-Phospho-D-glycerate + ATP ⇌ 3-Phospho-D-glyceroyl phosphate + ADP  (cytosol)
   Genes: k79_75_87
   Rhea 14801, 14802; KEGG R01512; MetaNetX MNXR102538

14. Fructose-bisphosphatase, EC 3.1.3.11
   D-Fructose 1,6-bisphosphate + H2O → D-Fructose 6-phosphate + Phosphate  (cytosol)
   Genes: k79_50_50 or k79_55_22 or k79_75_2
   Rhea 11064, 11065; MetaNetX MNXR99465

15. Glucose-6-phosphateisomerase,glycosome
   Alpha-D-glucose 6 phosphate ⇌ D-Fructose 6-phosphate  (cytosol)
   Genes: k79_10_21

16. Alcohol dehydrogenase (ethanol, NADP), EC 1.1.1.1, 1.1.1.184, 1.1.1.2, 1.1.1.21, 1.1.1.71
   Ethanol + NADP+ ⇌ Acetaldehyde + H+ + NADPH  (cytosol)
   Genes: k79_21_10 or k79_48_9
   KEGG R00746; MetaNetX MNXR95726

17. Enolase, EC 4.2.1.11
   D-Glycerate 2-phosphate ⇌ H2O + Phosphoenolpyruvate  (cytosol)
   Genes: k79_62_25
   Rhea 10164, 10165; KEGG R00658; MetaNetX MNXR97932

18. Pyruvate kinase, EC 2.7.1.40
   ADP + H+ + Phosphoenolpyruvate → ATP + Pyruvate  (cytosol)
   Genes: k79_12_8 or k79_171_87
   Rhea 18157, 18158; KEGG R00200; MetaNetX MNXR103371

19. L-lactate dehydrogenase, EC 1.1.1.27
   L-Lactate + NAD+ ⇌ H+ + NADH + Pyruvate  (cytosol)
   Genes: k79_177_55 or k79_21_40 or k79_21_79
   Rhea 23444, 23445; KEGG R00703; MetaNetX MNXR101040

20. Pyruvate dehydrogenase, EC 1.2.1.51, 1.2.4.1, 1.8.1.4, 2.3.1.12
   CoA + NAD+ + Pyruvate → Acetyl-CoA + CO2 + NADH  (cytosol)
   Genes: k79_15_40 or k79_171_32
   Rhea 28042, 28043; KEGG R00209; MetaNetX MNXR102425

21. Pyruvate-ferredoxin oxidoreductase, EC 1.2.7.1, 1.2.7.11
   CoA + 2 Oxidized ferredoxin + Pyruvate → Acetyl-CoA + CO2 + 2 Reduced ferredoxin + H+  (cytosol)
   Genes: k79_73_12
   KEGG R01196; MetaNetX MNXR103066

22. Phosphoenolpyruvate synthase, EC 2.7.9.2
   ATP + H2O + Pyruvate → AMP + 2 H+ + Phosphoenolpyruvate + Phosphate  (cytosol)
   Genes: k79_123_4
   Rhea 11364, 11365; KEGG R00199; MetaNetX MNXR103140

23. Glucose-1-phosphatase, EC 3.1.3.10
   D-Glucose 1-phosphate + H2O → D-Glucose + Phosphate  (cytosol)
   Genes: k79_50_50
   Rhea 19933, 19934; KEGG R00304; MetaNetX MNXR99844

24. Glucose-1-phosphatase, EC 3.1.3.10
   D-Glucose 1-phosphate + H2O → D-Glucose + Phosphate  (periplasm)
   Genes: k79_104_55
   Rhea 19933, 19934; KEGG R00304; MetaNetX MNXR99844

25. Glucose-1-phosphate adenylyltransferase, EC 2.7.7.27
   ATP + D-Glucose 1-phosphate + H+ → ADPglucose + Diphosphate  (cytosol)
   Genes: k79_125_13 or k79_15_15 or k79_15_16 or k79_73_13
   Rhea 12120, 12121; KEGG R00948; MetaNetX MNXR100243

26. Glucokinase/hexokinase (glc-A)
   ATP + Alpha D-glucose → ADP + Alpha-D-glucose 6 phosphate + H+  (cytosol)
   Genes: k79_130_1 or k79_53_23

27. Phosphoglucomutase, EC 5.4.2.2, 5.4.2.5
   D-Glucose 1-phosphate ⇌ Alpha-D-glucose 6 phosphate  (cytosol)
   Genes: k79_18_8
   Rhea 23536, 23537; KEGG R00959; MetaNetX MNXR102528

28. Phosphoglycerate mutase, EC 5.4.2.1, 5.4.2.11, 5.4.2.12
   D-Glycerate 2-phosphate ⇌ 3-Phospho-D-glycerate  (cytosol)
   Genes: k79_25_56 or k79_62_24
   Rhea 15901, 15902; KEGG R01518; MetaNetX MNXR102547

29. 1,4-alpha-glucan branching enzyme (glycogen -> bglycogen), EC 2.4.1.18
   Glycogen C6H10O5 → Branching glycogen  (cytosol)
   Genes: k79_117_5 or k79_15_17
   MetaNetX MNXR100155

30. Glycogen debranching enzyme (bglycogen -> glycogen), EC 2.4.1.18
   Branching glycogen → Glycogen C6H10O5  (cytosol)
   Genes: k79_117_5 or k79_65_8
   MetaNetX MNXR100155

Genes: k79_21_7, k79_21_10, k79_48_9, k79_62_25, k79_62_62, k79_66_13, k79_50_50, k79_55_22, k79_75_2, k79_104_55, k79_10_21, k79_130_1, k79_34_2, k79_94_22, k79_15_49, k79_75_85, k79_117_5, k79_15_17, k79_65_8, k79_125_13, k79_15_15, k79_15_16, k79_73_13, k79_53_23, k79_18_7, k79_177_54, k79_76_13, k79_177_55, k79_21_40, k79_21_79, k79_15_40, k79_171_32, k79_12_9, k79_133_47, k79_133_54, k79_18_8, k79_75_87, k79_25_56, k79_62_24, k79_73_12, k79_123_4, k79_12_8, k79_171_87, k79_125_77, k79_75_88

Subsystem: Glycolysis / Gluconeogenesis